# Biosynthesis of cofactors - Klebsiella pneumoniae blaNDM-1 (part 1 of 2)
KEGG pathway kpb01240
Organism: Klebsiella pneumoniae blaNDM-1 (Prokaryotes > Bacteria > Enterobacteria > Klebsiella)
Genes are placed on KEGG's reference pathway by orthology. The organism may not use every step.
Class: Pathway map

Heme biosynthesis, plants and bacteria, glutamate => heme (module M00121, complete in this genome)
1. L-Glutamate => L-Glutamyl-tRNA(Glu). tRNA(Glu) + L-Glutamate + ATP <=> L-Glutamyl-tRNA(Glu) + Diphosphate + AMP (R05578, EC 6.1.1.17). Catalysed by glutamyl-tRNA synthetase: gltX (FH42_09865).
2. L-Glutamyl-tRNA(Glu) => (S)-4-Amino-5-oxopentanoate. L-Glutamyl-tRNA(Glu) + NADPH + H+ <=> (S)-4-Amino-5-oxopentanoate + tRNA(Glu) + NADP+ (R04109, EC 1.2.1.70). Catalysed by glutamyl-tRNA reductase: hemA (FH42_07295).
3. (S)-4-Amino-5-oxopentanoate => 5-Aminolevulinate. 5-Aminolevulinate <=> (S)-4-Amino-5-oxopentanoate (R02272, EC 5.4.3.8). Catalysed by glutamate-1-semialdehyde 2,1-aminomutase: FH42_21690.
4. 5-Aminolevulinate => Porphobilinogen. 2 5-Aminolevulinate <=> Porphobilinogen + 2 H2O (R00036, EC 4.2.1.24). Catalysed by porphobilinogen synthase: FH42_22500.
5. Porphobilinogen => Hydroxymethylbilane. 4 Porphobilinogen + H2O <=> Hydroxymethylbilane + 4 Ammonia (R00084, EC 2.5.1.61). Catalysed by hydroxymethylbilane synthase: hemC (FH42_17885).
6. Hydroxymethylbilane => Uroporphyrinogen III. Hydroxymethylbilane <=> Uroporphyrinogen III + H2O (R03165, EC 4.2.1.75). Catalysed by uroporphyrinogen-III synthase: hemD (FH42_17880).
7. Uroporphyrinogen III => Coproporphyrinogen III. Uroporphyrinogen III <=> Coproporphyrinogen III + 4 CO2 (R03197, EC 4.1.1.37). Catalysed by uroporphyrinogen decarboxylase: hemE (FH42_18255).
8. Coproporphyrinogen III => Protoporphyrinogen IX. Coproporphyrinogen III + Oxygen <=> Protoporphyrinogen IX + 2 CO2 + 2 H2O (R03220, EC 1.3.3.3). Catalysed by coproporphyrinogen III oxidase: FH42_10015. Alternatively: Coproporphyrinogen III + 2 S-Adenosyl-L-methionine <=> Protoporphyrinogen IX + 2 CO2 + 2 L-Methionine + 2 5'-Deoxyadenosine (R06895, EC 1.3.98.3). Catalysed by oxygen-independent coproporphyrinogen III oxidase: FH42_17220.
9. Protoporphyrinogen IX => Protoporphyrin. Protoporphyrinogen IX + 3 Quinone <=> Protoporphyrin + 3 Hydroquinone (R09489, EC 1.3.5.3). Catalysed by menaquinone-dependent protoporphyrinogen oxidase: hemG (FH42_18085).
10. Protoporphyrin => Heme. Protoporphyrin + Fe2+ <=> Heme + 2 H+ (R00310, EC 4.98.1.1). Catalysed by protoporphyrin/coproporphyrin ferrochelatase: FH42_23225.

Cobalamin biosynthesis, cobyrinate a,c-diamide => cobalamin (module M00122, complete in this genome)
1. Cob(II)yrinate a,c diamide => Adenosyl cobyrinate a,c diamide. 2 ATP + 2 Cob(II)yrinate a,c diamide + [Reduced NADPH---hemoprotein reductase] <=> 2 Triphosphate + 2 Adenosyl cobyrinate a,c diamide + [Oxidized NADPH---hemoprotein reductase] (R12184, EC 2.5.1.17). Catalysed by cob(I)alamin adenosyltransferase: FH42_13740; cob(I)alamin adenosyltransferase: FH42_02210.
2. Adenosyl cobyrinate a,c diamide => Adenosyl cobyrinate hexaamide. Adenosyl cobyrinate a,c diamide + 4 L-Glutamine + 4 ATP + 4 H2O <=> Adenosyl cobyrinate hexaamide + 4 L-Glutamate + 4 Orthophosphate + 4 ADP (R05225, EC 6.3.5.10). Catalysed by adenosylcobyric acid synthase: FH42_11880.
3. Adenosyl cobyrinate hexaamide => Adenosyl cobinamide. ATP + Adenosyl cobyrinate hexaamide + (R)-1-Aminopropan-2-ol <=> ADP + Orthophosphate + Adenosyl cobinamide (R07302, EC 6.3.1.10). Catalysed by adenosylcobinamide-phosphate synthase: FH42_11955.
4. Adenosyl cobinamide => Adenosyl cobinamide phosphate. Adenosyl cobinamide + ATP <=> Adenosyl cobinamide phosphate + ADP (R05221, EC 2.7.1.156). Catalysed by adenosylcobinamide kinase / adenosylcobinamide-phosphate guanylyltransferase: cobU (FH42_11875). Alternatively: Adenosyl cobinamide + GTP <=> Adenosyl cobinamide phosphate + GDP (R06558, EC 2.7.1.156). Catalysed by adenosylcobinamide kinase / adenosylcobinamide-phosphate guanylyltransferase: cobU.
Alternative to steps 3-4: Adenosyl cobyrinate hexaamide => Adenosyl cobinamide phosphate. Adenosyl cobyrinate hexaamide + D-1-Aminopropan-2-ol O-phosphate + ATP <=> Adenosyl cobinamide phosphate + ADP + Orthophosphate (R06529, EC 6.3.1.10). Catalysed by adenosylcobinamide-phosphate synthase: FH42_11955.
5. Adenosyl cobinamide phosphate => Adenosine-GDP-cobinamide. Adenosyl cobinamide phosphate + GTP <=> Adenosine-GDP-cobinamide + Diphosphate (R05222, EC 2.7.7.62). Catalysed by adenosylcobinamide kinase / adenosylcobinamide-phosphate guanylyltransferase: cobU.
6. New starting compound: Dimethylbenzimidazole => N1-(5-Phospho-alpha-D-ribosyl)-5,6-dimethylbenzimidazole. Nicotinate D-ribonucleotide + Dimethylbenzimidazole <=> Nicotinate + N1-(5-Phospho-alpha-D-ribosyl)-5,6-dimethylbenzimidazole + H+ (R04148, EC 2.4.2.21). Catalysed by nicotinate-nucleotide--dimethylbenzimidazole phosphoribosyltransferase: cobT (FH42_08430), cobT (FH42_11870).
7. N1-(5-Phospho-alpha-D-ribosyl)-5,6-dimethylbenzimidazole => alpha-Ribazole. N1-(5-Phospho-alpha-D-ribosyl)-5,6-dimethylbenzimidazole + H2O <=> alpha-Ribazole + Orthophosphate (R04594, EC 3.1.3.73). Catalysed by alpha-ribazole phosphatase: FH42_24395.
8. Adenosine-GDP-cobinamide + alpha-Ribazole => Cobamide coenzyme. Cobamide coenzyme + GMP <=> Adenosine-GDP-cobinamide + alpha-Ribazole (R05223, EC 2.7.8.26). Catalysed by adenosylcobinamide-GDP ribazoletransferase: cobS (FH42_08435).

Pimeloyl-ACP biosynthesis, BioC-BioH pathway, malonyl-ACP => pimeloyl-ACP (module M00572, complete in this genome)
1. Malonyl-[acyl-carrier protein] => Malonyl-[acp] methyl ester. S-Adenosyl-L-methionine + Malonyl-[acyl-carrier protein] <=> S-Adenosyl-L-homocysteine + Malonyl-[acp] methyl ester (R09543, EC 2.1.1.197). Catalysed by malonyl-CoA O-methyltransferase: FH42_25030.
2. Malonyl-[acp] methyl ester => 3-Ketoglutaryl-[acp] methyl ester. Malonyl-[acp] methyl ester + Malonyl-[acyl-carrier protein] <=> 3-Ketoglutaryl-[acp] methyl ester + CO2 + Acyl-carrier protein (R10115, EC 2.3.1.179, 2.3.1.41). Catalysed by 3-oxoacyl-[acyl-carrier-protein] synthase I: FH42_09680; 3-oxoacyl-[acyl-carrier-protein] synthase II: FH42_01315, FH42_04920.
3. 3-Ketoglutaryl-[acp] methyl ester => 3-Hydroxyglutaryl-[acp] methyl ester. 3-Ketoglutaryl-[acp] methyl ester + NADPH + H+ <=> 3-Hydroxyglutaryl-[acp] methyl ester + NADP+ (R10116, EC 1.1.1.100). Catalysed by 3-oxoacyl-[acyl-carrier protein] reductase: fabG (FH42_01305), FH42_04490, FH42_22175, FH42_24130.
4. 3-Hydroxyglutaryl-[acp] methyl ester => Enoylglutaryl-[acp] methyl ester. 3-Hydroxyglutaryl-[acp] methyl ester <=> Enoylglutaryl-[acp] methyl ester + H2O (R10117, EC 4.2.1.59). Catalysed by 3-hydroxyacyl-[acyl-carrier-protein] dehydratase: FH42_21810.
5. Enoylglutaryl-[acp] methyl ester => Glutaryl-[acp] methyl ester. Enoylglutaryl-[acp] methyl ester + NADPH + H+ <=> Glutaryl-[acp] methyl ester + NADP+ (R10118, EC 1.3.1.10). Catalysed by enoyl-[acyl-carrier protein] reductase I: FH42_02315.
6. Glutaryl-[acp] methyl ester => 3-Ketopimeloyl-[acp] methyl ester. Glutaryl-[acp] methyl ester + Malonyl-[acyl-carrier protein] <=> 3-Ketopimeloyl-[acp] methyl ester + CO2 + Acyl-carrier protein (R10119, EC 2.3.1.179, 2.3.1.41). Catalysed by 3-oxoacyl-[acyl-carrier-protein] synthase I: FH42_09680; 3-oxoacyl-[acyl-carrier-protein] synthase II: FH42_01315, FH42_04920.
7. 3-Ketopimeloyl-[acp] methyl ester => 3-Hydroxypimeloyl-[acp] methyl ester. 3-Ketopimeloyl-[acp] methyl ester + NADPH + H+ <=> 3-Hydroxypimeloyl-[acp] methyl ester + NADP+ (R10120, EC 1.1.1.100). Catalysed by 3-oxoacyl-[acyl-carrier protein] reductase: fabG, FH42_04490, FH42_22175, FH42_24130.
8. 3-Hydroxypimeloyl-[acp] methyl ester => Enoylpimeloyl-[acp] methyl ester. 3-Hydroxypimeloyl-[acp] methyl ester <=> Enoylpimeloyl-[acp] methyl ester + H2O (R10121, EC 4.2.1.59). Catalysed by 3-hydroxyacyl-[acyl-carrier-protein] dehydratase: FH42_21810.
9. Enoylpimeloyl-[acp] methyl ester => Pimeloyl-[acyl-carrier protein] methyl ester. Enoylpimeloyl-[acp] methyl ester + NADPH + H+ <=> Pimeloyl-[acyl-carrier protein] methyl ester + NADP+ (R10122, EC 1.3.1.10). Catalysed by enoyl-[acyl-carrier protein] reductase I: FH42_02315.
10. Pimeloyl-[acyl-carrier protein] methyl ester => Pimeloyl-[acyl-carrier protein]. Pimeloyl-[acyl-carrier protein] methyl ester + H2O <=> Pimeloyl-[acyl-carrier protein] + Methanol (R09725, EC 3.1.1.85). Catalysed by pimeloyl-[acyl-carrier protein] methyl ester esterase: FH42_15240.

Riboflavin biosynthesis, plants and bacteria, GTP => riboflavin/FMN/FAD (module M00125, complete in this genome)
1. GTP => 2,5-Diamino-6-(5-phospho-D-ribosylamino)pyrimidin-4(3H)-one. GTP + 4 H2O <=> Formate + 2,5-Diamino-6-(5-phospho-D-ribosylamino)pyrimidin-4(3H)-one + 2 Orthophosphate (R00425, EC 3.5.4.25). Catalysed by GTP cyclohydrolase II: ribA (FH42_02260).
2. 2,5-Diamino-6-(5-phospho-D-ribosylamino)pyrimidin-4(3H)-one => 5-Amino-6-(5'-phosphoribosylamino)uracil. 2,5-Diamino-6-(5-phospho-D-ribosylamino)pyrimidin-4(3H)-one + H2O <=> 5-Amino-6-(5'-phosphoribosylamino)uracil + Ammonia (R03459, EC 3.5.4.26). Catalysed by diaminohydroxyphosphoribosylaminopyrimidine deaminase / 5-amino-6-(5-phosphoribosylamino)uracil reductase: ribD (FH42_22760).
3. 5-Amino-6-(5'-phosphoribosylamino)uracil => 5-Amino-6-(5'-phospho-D-ribitylamino)uracil. 5-Amino-6-(5'-phospho-D-ribitylamino)uracil + NADP+ <=> 5-Amino-6-(5'-phosphoribosylamino)uracil + NADPH + H+ (R03458, EC 1.1.1.193). Catalysed by diaminohydroxyphosphoribosylaminopyrimidine deaminase / 5-amino-6-(5-phosphoribosylamino)uracil reductase: ribD.
4. 5-Amino-6-(5'-phospho-D-ribitylamino)uracil => 5-Amino-6-(1-D-ribitylamino)uracil. 5-Amino-6-(5'-phospho-D-ribitylamino)uracil + H2O <=> 5-Amino-6-(1-D-ribitylamino)uracil + Orthophosphate (R07280, EC 3.1.3.104). Catalysed by FMN hydrolase / 5-amino-6-(5-phospho-D-ribitylamino)uracil phosphatase: FH42_25435; FMN hydrolase / 5-amino-6-(5-phospho-D-ribitylamino)uracil phosphatase: FH42_17920.
5. New starting compound: D-Ribulose 5-phosphate => L-3,4-Dihydroxybutan-2-one 4-phosphate. D-Ribulose 5-phosphate <=> L-3,4-Dihydroxybutan-2-one 4-phosphate + Formate (R07281, EC 4.1.99.12). Catalysed by 3,4-dihydroxy 2-butanone 4-phosphate synthase: ribB (FH42_13535).
6. 5-Amino-6-(1-D-ribitylamino)uracil + L-3,4-Dihydroxybutan-2-one 4-phosphate => 6,7-Dimethyl-8-(D-ribityl)lumazine. 5-Amino-6-(1-D-ribitylamino)uracil + L-3,4-Dihydroxybutan-2-one 4-phosphate <=> 6,7-Dimethyl-8-(D-ribityl)lumazine + 2 H2O + Orthophosphate (R04457, EC 2.5.1.78). Catalysed by 6,7-dimethyl-8-ribityllumazine synthase: ribH (FH42_22765).
7. 6,7-Dimethyl-8-(D-ribityl)lumazine => Riboflavin. 2 6,7-Dimethyl-8-(D-ribityl)lumazine <=> Riboflavin + 5-Amino-6-(1-D-ribitylamino)uracil (R00066, EC 2.5.1.9). Catalysed by riboflavin synthase: FH42_06110.
8. Riboflavin => FMN. ATP + Riboflavin <=> ADP + FMN (R00549, EC 2.7.1.26). Catalysed by riboflavin kinase / FMN adenylyltransferase: FH42_20905.
9. FMN => FAD. ATP + FMN <=> Diphosphate + FAD (R00161, EC 2.7.7.2). Catalysed by riboflavin kinase / FMN adenylyltransferase: FH42_20905.

Menaquinone biosynthesis, chorismate (+ polyprenyl-PP) => menaquinol (module M00116, complete in this genome)
1. Chorismate <=> Isochorismate (R01717, EC 5.4.4.2). Catalysed by menaquinone-specific isochorismate synthase: FH42_09435.
2. Isochorismate => 2-Succinyl-5-enolpyruvyl-6-hydroxy-3-cyclohexene-1-carboxylate. Isochorismate + 2-Oxoglutarate <=> 2-Succinyl-5-enolpyruvyl-6-hydroxy-3-cyclohexene-1-carboxylate + CO2 (R08165, EC 2.2.1.9). Catalysed by 2-succinyl-5-enolpyruvyl-6-hydroxy-3-cyclohexene-1-carboxylate synthase: FH42_09430.
3. 2-Succinyl-5-enolpyruvyl-6-hydroxy-3-cyclohexene-1-carboxylate => (1R,6R)-6-Hydroxy-2-succinylcyclohexa-2,4-diene-1-carboxylate. 2-Succinyl-5-enolpyruvyl-6-hydroxy-3-cyclohexene-1-carboxylate <=> (1R,6R)-6-Hydroxy-2-succinylcyclohexa-2,4-diene-1-carboxylate + Pyruvate (R08166, EC 4.2.99.20). Catalysed by 2-succinyl-6-hydroxy-2,4-cyclohexadiene-1-carboxylate synthase: FH42_09425.
4. (1R,6R)-6-Hydroxy-2-succinylcyclohexa-2,4-diene-1-carboxylate => 2-Succinylbenzoate. 2-Succinylbenzoate + H2O <=> (1R,6R)-6-Hydroxy-2-succinylcyclohexa-2,4-diene-1-carboxylate (R04031, EC 4.2.1.113). Catalysed by o-succinylbenzoate synthase: FH42_09415.
5. 2-Succinylbenzoate => 2-Succinylbenzoyl-CoA. ATP + 2-Succinylbenzoate + CoA <=> AMP + Diphosphate + 2-Succinylbenzoyl-CoA (R04030, EC 6.2.1.26). Catalysed by o-succinylbenzoate---CoA ligase: FH42_09410.
6. 2-Succinylbenzoyl-CoA => 1,4-Dihydroxy-2-naphthoyl-CoA. 2-Succinylbenzoyl-CoA <=> 1,4-Dihydroxy-2-naphthoyl-CoA + H2O (R07263, EC 4.1.3.36). Catalysed by naphthoate synthase: FH42_09420.
7. 1,4-Dihydroxy-2-naphthoyl-CoA => 1,4-Dihydroxy-2-naphthoate. 1,4-Dihydroxy-2-naphthoyl-CoA + H2O <=> 1,4-Dihydroxy-2-naphthoate + CoA (R07262, EC 3.1.2.28). Catalysed by 1,4-dihydroxy-2-naphthoyl-CoA hydrolase: FH42_06895.
8. 1,4-Dihydroxy-2-naphthoate + all-trans-Polyprenyl diphosphate => Demethylmenaquinol. all-trans-Polyprenyl diphosphate + 1,4-Dihydroxy-2-naphthoate <=> Demethylmenaquinol + Diphosphate + CO2 (R10757, EC 2.5.1.74). Catalysed by 1,4-dihydroxy-2-naphthoate polyprenyltransferase: FH42_17480.
9. Demethylmenaquinol => Menaquinol. Demethylmenaquinol + S-Adenosyl-L-methionine <=> Menaquinol + S-Adenosyl-L-homocysteine (R09736, EC 2.1.1.163). Catalysed by demethylmenaquinone methyltransferase / 2-methoxy-6-polyprenyl-1,4-benzoquinol methylase: ubiE (FH42_18010).

Ubiquinone biosynthesis, prokaryotes, chorismate (+ polyprenyl-PP) => ubiquinol (module M00117, complete in this genome)
1. Chorismate <=> 4-Hydroxybenzoate. 4-Hydroxybenzoate + Pyruvate <=> Chorismate (R01302, EC 4.1.3.40). Catalysed by chorismate lyase: ubiC (FH42_18465).
2. 4-Hydroxybenzoate + all-trans-Polyprenyl diphosphate => 4-Hydroxy-3-polyprenylbenzoate. all-trans-Polyprenyl diphosphate + 4-Hydroxybenzoate <=> 4-Hydroxy-3-polyprenylbenzoate + Diphosphate (R05000, EC 2.5.1.39). Catalysed by 4-hydroxybenzoate polyprenyltransferase: ubiA (FH42_18470).
3. 4-Hydroxy-3-polyprenylbenzoate => 2-Polyprenylphenol. 2-Polyprenylphenol + CO2 <=> 4-Hydroxy-3-polyprenylbenzoate (R04985, EC 4.1.1.98). Catalysed by 4-hydroxy-3-polyprenylbenzoate decarboxylase: FH42_18050; flavin prenyltransferase: FH42_09620, FH42_11510.
4. 2-Polyprenylphenol => 2-Polyprenyl-6-hydroxyphenol. 2-Polyprenylphenol + NADPH + H+ + Oxygen <=> 2-Polyprenyl-6-hydroxyphenol + NADP+ + H2O (R08768, EC 1.14.13.240). Catalysed by 2-polyprenylphenol 6-hydroxylase: FH42_12680.
5. 2-Polyprenyl-6-hydroxyphenol => 2-Polyprenyl-6-methoxyphenol. 2-Polyprenyl-6-hydroxyphenol + S-Adenosyl-L-methionine <=> 2-Polyprenyl-6-methoxyphenol + S-Adenosyl-L-homocysteine (R08769, EC 2.1.1.222). Catalysed by 2-polyprenyl-6-hydroxyphenyl methylase / 3-demethylubiquinone-9 3-methyltransferase: FH42_09325.
6. 2-Polyprenyl-6-methoxyphenol => 2-Methoxy-6-all-trans-polyprenyl-1,4-benzoquinol. 2-Polyprenyl-6-methoxyphenol + Oxygen <=> 2-Methoxy-6-all-trans-polyprenyl-1,4-benzoquinol + H2O (R12658, EC 1.14.13.-). Catalysed by 2-octaprenyl-6-methoxyphenol hydroxylase: FH42_12685.
7. 2-Methoxy-6-all-trans-polyprenyl-1,4-benzoquinol => 5-Methoxy-2-methyl-3-(all-trans-polyprenyl)benzene-1,4-diol. S-Adenosyl-L-methionine + 2-Methoxy-6-all-trans-polyprenyl-1,4-benzoquinol <=> S-Adenosyl-L-homocysteine + 5-Methoxy-2-methyl-3-(all-trans-polyprenyl)benzene-1,4-diol (R09737, EC 2.1.1.201). Catalysed by demethylmenaquinone methyltransferase / 2-methoxy-6-polyprenyl-1,4-benzoquinol methylase: ubiE.
8. 5-Methoxy-2-methyl-3-(all-trans-polyprenyl)benzene-1,4-diol => 3-Demethylubiquinol. 5-Methoxy-2-methyl-3-(all-trans-polyprenyl)benzene-1,4-diol + Reduced acceptor + Oxygen <=> 3-Demethylubiquinol + Acceptor + H2O (R12067, EC 1.14.99.60). Catalysed by 3-demethoxyubiquinol 3-hydroxylase: ubiF (FH42_24480).
9. 3-Demethylubiquinol => Ubiquinol. S-Adenosyl-L-methionine + 3-Demethylubiquinol <=> S-Adenosyl-L-homocysteine + Ubiquinol (R12657, EC 2.1.1.64). Catalysed by 2-polyprenyl-6-hydroxyphenyl methylase / 3-demethylubiquinone-9 3-methyltransferase: FH42_09325.

Tetrahydrofolate biosynthesis, GTP => THF (module M00126, complete in this genome)
1. GTP => Formamidopyrimidine nucleoside triphosphate. GTP + H2O <=> Formamidopyrimidine nucleoside triphosphate (R00428, EC 3.5.4.16). Catalysed by GTP cyclohydrolase IA: folE (FH42_09070).
2. Formamidopyrimidine nucleoside triphosphate => 2,5-Diaminopyrimidine nucleoside triphosphate. Formamidopyrimidine nucleoside triphosphate + H2O <=> 2,5-Diaminopyrimidine nucleoside triphosphate + Formate (R05046, EC 3.5.4.16). Catalysed by GTP cyclohydrolase IA: folE.
3. 2,5-Diaminopyrimidine nucleoside triphosphate <=> 2,5-Diamino-6-(5'-triphosphoryl-3',4'-trihydroxy-2'-oxopentyl)-amino-4-oxopyrimidine (R05048, EC 3.5.4.16). Catalysed by GTP cyclohydrolase IA: folE.
4. 2,5-Diamino-6-(5'-triphosphoryl-3',4'-trihydroxy-2'-oxopentyl)-amino-4-oxopyrimidine => 7,8-Dihydroneopterin 3'-triphosphate. 7,8-Dihydroneopterin 3'-triphosphate + H2O <=> 2,5-Diamino-6-(5'-triphosphoryl-3',4'-trihydroxy-2'-oxopentyl)-amino-4-oxopyrimidine (R04639, EC 3.5.4.16). Catalysed by GTP cyclohydrolase IA: folE.
5. 7,8-Dihydroneopterin 3'-triphosphate => Dihydroneopterin phosphate. 7,8-Dihydroneopterin 3'-triphosphate + H2O <=> Dihydroneopterin phosphate + Diphosphate (R04638, EC 3.6.1.67). Catalysed by dihydroneopterin triphosphate diphosphatase: nudB (FH42_07985).
6. Dihydroneopterin phosphate => 7,8-Dihydroneopterin. Reaction R04621. No gene is listed for this step.
Alternative to steps 5-6: 7,8-Dihydroneopterin 3'-triphosphate => 7,8-Dihydroneopterin. 7,8-Dihydroneopterin 3'-triphosphate + 3 H2O <=> 7,8-Dihydroneopterin + 3 Orthophosphate (R04620, EC 3.1.3.1). Catalysed by alkaline phosphatase: FH42_22555.
7. 7,8-Dihydroneopterin => 6-(Hydroxymethyl)-7,8-dihydropterin. 7,8-Dihydroneopterin <=> Glycolaldehyde + 6-(Hydroxymethyl)-7,8-dihydropterin (R03504, EC 4.1.2.25). Catalysed by 7,8-dihydroneopterin aldolase/epimerase/oxygenase: folB (FH42_13580).
8. 6-(Hydroxymethyl)-7,8-dihydropterin => 6-Hydroxymethyl-7,8-dihydropterin diphosphate. ATP + 6-(Hydroxymethyl)-7,8-dihydropterin <=> AMP + 6-Hydroxymethyl-7,8-dihydropterin diphosphate (R03503, EC 2.7.6.3). Catalysed by 2-amino-4-hydroxy-6-hydroxymethyldihydropteridine diphosphokinase: FH42_21545.
9. From the product of step 7: 6-(Hydroxymethyl)-7,8-dihydropterin => Dihydropteroate. 6-(Hydroxymethyl)-7,8-dihydropterin + 4-Aminobenzoate <=> Dihydropteroate + H2O (R03066, EC 2.5.1.15). Catalysed by dihydropteroate synthase: folP (FH42_14305).
10. From the product of step 8: 6-Hydroxymethyl-7,8-dihydropterin diphosphate => Dihydropteroate. 6-Hydroxymethyl-7,8-dihydropterin diphosphate + 4-Aminobenzoate <=> Diphosphate + Dihydropteroate (R03067, EC 2.5.1.15). Catalysed by dihydropteroate synthase: folP.
11. Dihydropteroate => Dihydrofolate. ATP + Dihydropteroate + L-Glutamate <=> ADP + Orthophosphate + Dihydrofolate (R02237, EC 6.3.2.12, 6.3.2.17). Catalysed by dihydrofolate synthase / folylpolyglutamate synthase: FH42_09640.
12. Dihydrofolate <=> Tetrahydrofolate. Tetrahydrofolate + NAD+ <=> Dihydrofolate + NADH + H+ (R00936, EC 1.5.1.3). Catalysed by dihydrofolate reductase: folA (FH42_21040). Alternatively: Tetrahydrofolate + NADP+ <=> Dihydrofolate + NADPH + H+ (R00939, EC 1.5.1.3). Catalysed by dihydrofolate reductase: folA.

Thiamine biosynthesis, prokaryotes, AIR (+ DXP/tyrosine) => TMP/TPP (module M00127, complete in this genome)
1. Sulfur-carrier protein => Adenylyl-[sulfur-carrier protein]. Sulfur-carrier protein + ATP <=> Adenylyl-[sulfur-carrier protein] + Diphosphate (R07459, EC 2.7.7.73). Catalysed by sulfur carrier protein ThiS adenylyltransferase: FH42_18230.
2. Adenylyl-[sulfur-carrier protein] => Thiocarboxy-[sulfur-carrier protein]. [Enzyme]-S-sulfanylcysteine + Adenylyl-[sulfur-carrier protein] + Reduced acceptor <=> AMP + Thiocarboxy-[sulfur-carrier protein] + [Enzyme]-cysteine + Acceptor (R07461, EC 2.8.1.4). Catalysed by tRNA uracil 4-sulfurtransferase: FH42_22805.
3. New starting compound: L-Tyrosine => Iminoglycine. L-Tyrosine + S-Adenosyl-L-methionine + Reduced acceptor <=> Iminoglycine + 4-Cresol + 5'-Deoxyadenosine + L-Methionine + Acceptor (R10246, EC 4.1.99.19). Catalysed by 2-iminoacetate synthase: thiH (FH42_18215).
4. 1-Deoxy-D-xylulose 5-phosphate + Iminoglycine + Thiocarboxy-[sulfur-carrier protein] => 2-[(2R,5Z)-2-Carboxy-4-methylthiazol-5(2H)-ylidene]ethyl phosphate. 1-Deoxy-D-xylulose 5-phosphate + Iminoglycine + Thiocarboxy-[sulfur-carrier protein] <=> 2-[(2R,5Z)-2-Carboxy-4-methylthiazol-5(2H)-ylidene]ethyl phosphate + Sulfur-carrier protein + 2 H2O (R10247, EC 2.8.1.10). Catalysed by thiazole synthase: FH42_18220.
5. 2-[(2R,5Z)-2-Carboxy-4-methylthiazol-5(2H)-ylidene]ethyl phosphate => 2-(2-Carboxy-4-methylthiazol-5-yl)ethyl phosphate. Reaction R09977. No gene is listed for this step.
6. New starting compound: Aminoimidazole ribotide => 4-Amino-2-methyl-5-(phosphooxymethyl)pyrimidine. Aminoimidazole ribotide + S-Adenosyl-L-methionine <=> 4-Amino-2-methyl-5-(phosphooxymethyl)pyrimidine + 5'-Deoxyadenosine + L-Methionine + Formate + CO (R03472, EC 4.1.99.17). Catalysed by phosphomethylpyrimidine synthase: FH42_18240.
7. 4-Amino-2-methyl-5-(phosphooxymethyl)pyrimidine => 4-Amino-5-hydroxymethyl-2-methylpyrimidine diphosphate. ATP + 4-Amino-2-methyl-5-(phosphooxymethyl)pyrimidine <=> ADP + 4-Amino-5-hydroxymethyl-2-methylpyrimidine diphosphate (R04509, EC 2.7.4.7). Catalysed by hydroxymethylpyrimidine/phosphomethylpyrimidine kinase: FH42_08865.
8. 4-Amino-5-hydroxymethyl-2-methylpyrimidine diphosphate + 2-(2-Carboxy-4-methylthiazol-5-yl)ethyl phosphate => Thiamin monophosphate. 4-Amino-5-hydroxymethyl-2-methylpyrimidine diphosphate + 2-(2-Carboxy-4-methylthiazol-5-yl)ethyl phosphate <=> Thiamin monophosphate + Diphosphate + CO2 (R10712, EC 2.5.1.3). Catalysed by thiamine-phosphate pyrophosphorylase: FH42_18235.
9. Thiamin monophosphate => Thiamin diphosphate. ATP + Thiamin monophosphate <=> ADP + Thiamin diphosphate (R00617, EC 2.7.4.16). Catalysed by thiamine-monophosphate kinase: FH42_22775.

Siroheme biosynthesis, glutamyl-tRNA => siroheme (module M00846, complete in this genome)
1. L-Glutamyl-tRNA(Glu) => (S)-4-Amino-5-oxopentanoate. Reaction R04109 (hemA), as in step 2 of module M00121.
2. (S)-4-Amino-5-oxopentanoate => 5-Aminolevulinate. Reaction R02272 (FH42_21690), as in step 3 of module M00121.
3. 5-Aminolevulinate => Porphobilinogen. Reaction R00036 (FH42_22500), as in step 4 of module M00121.
4. Porphobilinogen => Hydroxymethylbilane. Reaction R00084 (hemC), as in step 5 of module M00121.
5. Hydroxymethylbilane => Uroporphyrinogen III. Reaction R03165 (hemD), as in step 6 of module M00121.
6. Uroporphyrinogen III => Precorrin 2. 2 S-Adenosyl-L-methionine + Uroporphyrinogen III <=> 2 S-Adenosyl-L-homocysteine + Precorrin 2 (R03194, EC 2.1.1.107). Catalysed by uroporphyrin-III C-methyltransferase / precorrin-2 dehydrogenase / sirohydrochlorin ferrochelatase: FH42_11595, cysG (FH42_15100); uroporphyrin-III C-methyltransferase: FH42_17875.
7. Precorrin 2 => Sirohydrochlorin. Precorrin 2 + NAD+ <=> Sirohydrochlorin + NADH + H+ (R03947, EC 1.3.1.76). Catalysed by uroporphyrin-III C-methyltransferase / precorrin-2 dehydrogenase / sirohydrochlorin ferrochelatase: FH42_11595, cysG.
8. Sirohydrochlorin => Siroheme. Siroheme + 2 H+ <=> Fe2+ + Sirohydrochlorin (R02864, EC 4.99.1.4). Catalysed by uroporphyrin-III C-methyltransferase / precorrin-2 dehydrogenase / sirohydrochlorin ferrochelatase: FH42_11595, cysG.

Ubiquinone biosynthesis, O2-independent, prokaryotes, chorismate (+ polyprenyl-PP) => ubiquinol (module M00989, complete in this genome)
1. Chorismate <=> 4-Hydroxybenzoate. Reaction R01302 (ubiC), as in step 1 of module M00117.
2. 4-Hydroxybenzoate + all-trans-Polyprenyl diphosphate => 4-Hydroxy-3-polyprenylbenzoate. Reaction R05000 (ubiA), as in step 2 of module M00117.
3. 4-Hydroxy-3-polyprenylbenzoate => 2-Polyprenylphenol. Reaction R04985 (FH42_18050, FH42_09620, FH42_11510), as in step 3 of module M00117.
4. 2-Polyprenylphenol => 2-Polyprenyl-6-hydroxyphenol. 2-Polyprenylphenol + Prephenate + Acceptor <=> 2-Polyprenyl-6-hydroxyphenol + Phenylpyruvate + CO2 + Reduced acceptor (R13439, EC 1.97.1.15). Catalysed by 2-(all-trans-polyprenyl)phenol 6-hydroxylase (prephenate) UbiU: FH42_14130; 2-(all-trans-polyprenyl)phenol 6-hydroxylase (prephenate) UbiV: FH42_14135.
5. 2-Polyprenyl-6-hydroxyphenol => 2-Polyprenyl-6-methoxyphenol. Reaction R08769 (FH42_09325), as in step 5 of module M00117.
6. 2-Polyprenyl-6-methoxyphenol => 2-Methoxy-6-all-trans-polyprenyl-1,4-benzoquinol. 2-Polyprenyl-6-methoxyphenol + Prephenate + Acceptor <=> 2-Methoxy-6-all-trans-polyprenyl-1,4-benzoquinol + Phenylpyruvate + CO2 + Reduced acceptor (R13440, EC 1.97.1.15). Catalysed by 2-(all-trans-polyprenyl)phenol 6-hydroxylase (prephenate) UbiU: FH42_14130; 2-(all-trans-polyprenyl)phenol 6-hydroxylase (prephenate) UbiV: FH42_14135.
7. 2-Methoxy-6-all-trans-polyprenyl-1,4-benzoquinol => 5-Methoxy-2-methyl-3-(all-trans-polyprenyl)benzene-1,4-diol. Reaction R09737 (ubiE), as in step 7 of module M00117.
8. 5-Methoxy-2-methyl-3-(all-trans-polyprenyl)benzene-1,4-diol => 3-Demethylubiquinol. 5-Methoxy-2-methyl-3-(all-trans-polyprenyl)benzene-1,4-diol + Prephenate + Acceptor <=> 3-Demethylubiquinol + Phenylpyruvate + CO2 + Reduced acceptor (R13441, EC 1.97.1.15). Catalysed by 2-(all-trans-polyprenyl)phenol 6-hydroxylase (prephenate) UbiU: FH42_14130; 2-(all-trans-polyprenyl)phenol 6-hydroxylase (prephenate) UbiV: FH42_14135.
9. 3-Demethylubiquinol => Ubiquinol. Reaction R12657 (FH42_09325), as in step 9 of module M00117.

NAD biosynthesis, aspartate => quinolinate => NAD (module M00115, complete in this genome)
1. L-Aspartate => Iminoaspartate. L-Aspartate + Oxygen <=> Iminoaspartate + Hydrogen peroxide (R00481, EC 1.4.3.16). Catalysed by L-aspartate oxidase: FH42_10605. Alternatively: L-Aspartate + NAD+ <=> Iminoaspartate + NADH + H+ (R07410, EC 1.4.1.21). Catalysed by aspartate dehydrogenase: FH42_12780. Alternatively: L-Aspartate + NADP+ <=> Iminoaspartate + NADPH + H+ (R07407, EC 1.4.1.21). Catalysed by aspartate dehydrogenase: FH42_12780.
